Reactions with no subsystem in an organism or community that the file does not name (part 3 of 3)
Subsystem of coreModel_gimme (diCenzo-GC/Tn-Core), a genome-scale metabolic model of an organism or community that the file does not name. It holds 302 reactions and 170 genes.

- ATP + 1,2-Diacyl-sn-glycerol dioctadecanoyl <=> ADP + 1,2-dioctadecanoyl-sn-glycerol 3-phosphate in the cytosol. diacylglycerol kinase (n-C18:0) (EC 2.7.1.107), encoded by smc04213. PROTEIN_ASSOCIATION:dgkA;PROTEIN_CLASS:2.7.1.107
- ATP + 1,2-Diacyl-sn-glycerol dihexadec-9-enoyl <=> ADP + 1,2-dihexadec-9-enoyl-sn-glycerol 3-phosphate in the cytosol. diacylglycerol kinase (n-C16:1) (EC 2.7.1.107), encoded by smc04213. PROTEIN_ASSOCIATION:dgkA;PROTEIN_CLASS:2.7.1.107
- CTP + 1,2-dihexadec-9-enoyl-sn-glycerol 3-phosphate <=> PPi + CDP-1,2-dihexadec-9-enoylglycerol in the cytosol. CDP-diacylglycerol synthetase (n-C16:1) (EC 2.7.7.41), encoded by smc02096. PROTEIN_ASSOCIATION:(smc02157 or cdsA);PROTEIN_CLASS:2.7.7.41
- Glycerol-3-phosphate + CDP-1,2-dihexadec-9-enoylglycerol <=> CMP + Phosphatidylglycerophosphate dihexadec-9-enoyl in the cytosol. Phosphatidylglycerol synthase (n-C16:1) (EC 2.7.8.5), encoded by smc00601. PROTEIN_ASSOCIATION:(smc02159 or pgsA);PROTEIN_CLASS:2.7.8.5
- H2O + Phosphatidylglycerophosphate dihexadec-9-enoyl => H+ + Phosphate + Phosphatidylglycerol dihexadec-9-enoyl in the cytosol. phosphatidylglycerol phosphate phosphatase (n-C16:1) (EC 3.1.3.27), encoded by smc04406. PROTEIN_ASSOCIATION:smc04406;PROTEIN_CLASS:3.1.3.27
- L-Serine + CDP-1,2-dihexadec-9-enoylglycerol => H+ + CMP + phosphatidylserine dihexadec-9-enoyl in the cytosol. Phosphatidylserine syntase (n-C16:1) (EC 2.7.8.8), encoded by smc00552. PROTEIN_ASSOCIATION:pssA;PROTEIN_CLASS:2.7.8.8
- 2 H+ + phosphatidylserine dihexadec-9-enoyl <=> CO2 + phosphatidylethanolamine dihexadec-9enoyl in the cytosol. Phosphatidylserine decarboxylase (n-C16:1) (EC 4.1.1.65), encoded by smc00551. PROTEIN_ASSOCIATION:smc00551;PROTEIN_CLASS:4.1.1.65
- Glycerol-3-phosphate + Palmitoyl-ACP => ACP + 1-hexadecanoyl-sn-glycerol 3-phosphate in the cytosol. glycerol-3-phosphate acyltransferase (C16:0) (EC 2.3.1.15), encoded by smc01362 and smc01784. PROTEIN_ASSOCIATION:(smc01362 and plsX);PROTEIN_CLASS:2.3.1.15
- 1-hexadecanoyl-sn-glycerol 3-phosphate + Palmitoyl-CoA => CoA + 1,2-dihexadecanoyl-sn-glycerol 3-phosphate in the cytosol. palmitoyl-1-acylglycerol-3-phosphate O-acyltransferase (EC 2.3.1.51), encoded by smc01116. PROTEIN_ASSOCIATION:(smc02158 or olsA);PROTEIN_CLASS:2.3.1.51
- 1-hexadecanoyl-sn-glycerol 3-phosphate + Palmitoyl-ACP => ACP + 1,2-dihexadecanoyl-sn-glycerol 3-phosphate in the cytosol. 1-hexadecanoyl-sn-glycerol 3-phosphate O-acyltransferase (n-C16:0) (EC 2.3.1.51), encoded by smc01116. PROTEIN_ASSOCIATION:(smc02158 or olsA);PROTEIN_CLASS:2.3.1.51
- Glycerol-3-phosphate + fa4coa => CoA + 1-anteisopentadecanoyl-sn-glycerol 3-phosphate in the cytosol. anteisopentadecanoyl-glycerol-3-phosphate O-acyltransferase (EC 2.3.1.15), encoded by smc01362 and smc01784. PROTEIN_ASSOCIATION:(smc01362 and plsX);PROTEIN_CLASS:2.3.1.15
- fa4coa + 1-anteisopentadecanoyl-sn-glycerol 3-phosphate => CoA + 1,2-dianteisopentadecanoyl-sn-glycerol 3-phosphate in the cytosol. anteisopentadecanoyl-1-acylglycerol-3-phosphate O-acyltransferase (EC 2.3.1.51), encoded by smc01116. PROTEIN_ASSOCIATION:(smc02158 or olsA);PROTEIN_CLASS:2.3.1.51
- ATP + 1,2-Dianteisopentadecanoyl-sn-glycerol <=> ADP + 1,2-dianteisopentadecanoyl-sn-glycerol 3-phosphate in the cytosol. anteisopentadecanoyl-Diacylglycerol kinase (EC 2.7.1.107), encoded by smc04213. PROTEIN_ASSOCIATION:dgkA;PROTEIN_CLASS:2.7.1.107
- CTP + 1,2-dianteisopentadecanoyl-sn-glycerol 3-phosphate <=> PPi + CDP-1,2-dianteisopentadecanoylglycerol in the cytosol. anteisopentadecanoyl-phosphatidate cytidylyltransferase (EC 2.7.7.41), encoded by smc02096. PROTEIN_ASSOCIATION:(smc02157 or cdsA);PROTEIN_CLASS:2.7.7.41
- L-Serine + CDP-1,2-dianteisopentadecanoylglycerol => H+ + CMP + Dianteisopentadecanoylphosphatidylserine in the cytosol. anteisopentadecanoyl-CDPdiacylglycerol-serine O-phosphatidyltransferase (EC 2.7.8.8), encoded by smc00552. PROTEIN_ASSOCIATION:pssA;PROTEIN_CLASS:2.7.8.8
- 2 H+ + Dianteisopentadecanoylphosphatidylserine <=> CO2 + Dianteisopentadecanoylphosphatidylethanolamine in the cytosol. anteisopentadecanoyl-phosphatidylserine decarboxylase (EC 4.1.1.65), encoded by smc00551. PROTEIN_ASSOCIATION:smc00551;PROTEIN_CLASS:4.1.1.65
- Glycerol-3-phosphate + CDP-1,2-dianteisopentadecanoylglycerol <=> CMP + Dianteisopentadecanoylphosphatidylglycerophosphate in the cytosol. anteisopentadecanoyl-CDPdiacylglycerol:sn-glycerol-3-phosphate 3-phosphatidyltransferase (EC 2.7.8.5), encoded by smc00601. PROTEIN_ASSOCIATION:(smc02159 or pgsA);PROTEIN_CLASS:2.7.8.5
- H2O + Dianteisopentadecanoylphosphatidylglycerophosphate => H+ + Phosphate + Dianteisopentadecanoylphosphatidylglycerol in the cytosol. anteisopentadecanoyl-Phosphatidylglycerophosphate phosphohydrolase (EC 3.1.3.27), encoded by smc04406. PROTEIN_ASSOCIATION:smc04406;PROTEIN_CLASS:3.1.3.27
- H2O + FAD + D-Alanine <=> Pyruvate + NH3 + FADH2 in the cytosol. D-Amino acid dehydrogenase (EC 1.4.99.1), encoded by smc00797. PROTEIN_ASSOCIATION:(smc03265 or smc00797 or smc03200);PROTEIN_CLASS:1.4.99.1
- TPP + ALCTT <=> Pyruvate + 2-Hydroxyethyl-ThPP in the cytosol. 2-Acetolactate pyruvate-lyase (carboxylating) (EC 2.2.1.6), encoded by smc01431 and smc01430. PROTEIN_ASSOCIATION:(ilvI and ilvH);KEGG_RID:R03050;PROTEIN_CLASS:2.2.1.6
- 2-Oxobutyrate + 2-Hydroxyethyl-ThPP <=> TPP + 2-Aceto-2-hydroxybutanoate in the cytosol. (S)-2-Aceto-2-hydroxybutanoate pyruvate-lyase (carboxylating) (EC 2.2.1.6), encoded by smc01431 and smc01430. PROTEIN_ASSOCIATION:(ilvI and ilvH);KEGG_RID:R04673;PROTEIN_CLASS:2.2.1.6
- Glycerol-3-phosphate + Octadecanoyl-ACP => ACP + 1-octadecanoyl-sn-glycerol 3-phosphate in the cytosol. glycerol-3-phosphate acyltransferase (C18:0) (EC 2.3.1.15), encoded by smc01362 and smc01784. PROTEIN_ASSOCIATION:(smc01362 and plsX);PROTEIN_CLASS:2.3.1.15
- 1-octadecanoyl-sn-glycerol 3-phosphate + strcoa => CoA + 1,2-dioctadecanoyl-sn-glycerol 3-phosphate in the cytosol. stearoyl-1-acylglycerol-3-phosphate O-acyltransferase (EC 2.3.1.51), encoded by smc01116. PROTEIN_ASSOCIATION:(smc02158 or olsA);PROTEIN_CLASS:2.3.1.51
- ALCTT <=> 2-Oxo-3-hydroxyisovalerate in the cytosol. 2-Acetolactate methylmutase (EC 5.4.99.3), encoded by smc04346. PROTEIN_ASSOCIATION:ilvC;KEGG_RID:R05071;PROTEIN_CLASS:5.4.99.3
- O2 + 2-Octaprenyl-6-methoxyphenol => H2O + 2-Octaprenyl-6-methoxy-1,4-benzoquinone in the cytosol. 2-octaprenyl-6-methoxyphenol hydroxylase, encoded by smc00316. PROTEIN_ASSOCIATION:(smc03804 or smc00316)
- ATP + 1,2-Diisopentadecanoyl-sn-glycerol <=> ADP + 1,2-diisopentadecanoyl-sn-glycerol 3-phosphate in the cytosol. isopentadecanoyl-Diacylglycerol kinase (EC 2.7.1.107), encoded by smc04213. PROTEIN_ASSOCIATION:dgkA;PROTEIN_CLASS:2.7.1.107
- CTP + 1,2-diisopentadecanoyl-sn-glycerol 3-phosphate <=> PPi + CDP-1,2-diisopentadecanoylglycerol in the cytosol. isopentadecanoyl-phosphatidate cytidylyltransferase (EC 2.7.7.41), encoded by smc02096. PROTEIN_ASSOCIATION:(smc02157 or cdsA);PROTEIN_CLASS:2.7.7.41
- L-Serine + CDP-1,2-diisopentadecanoylglycerol => H+ + CMP + Diisopentadecanoylphosphatidylserine in the cytosol. isopentadecanoyl-CDPdiacylglycerol-serine O-phosphatidyltransferase (EC 2.7.8.8), encoded by smc00552. PROTEIN_ASSOCIATION:pssA;PROTEIN_CLASS:2.7.8.8
- 2 H+ + Diisopentadecanoylphosphatidylserine <=> CO2 + Diisopentadecanoylphosphatidylethanolamine in the cytosol. isopentadecanoyl-phosphatidylserine decarboxylase (EC 4.1.1.65), encoded by smc00551. PROTEIN_ASSOCIATION:smc00551;PROTEIN_CLASS:4.1.1.65
- Glycerol-3-phosphate + CDP-1,2-diisopentadecanoylglycerol <=> CMP + Diisopentadecanoylphosphatidylglycerophosphate in the cytosol. isopentadecanoyl-CDPdiacylglycerol:sn-glycerol-3-phosphate 3-phosphatidyltransferase (EC 2.7.8.5), encoded by smc00601. PROTEIN_ASSOCIATION:(smc02159 or pgsA);PROTEIN_CLASS:2.7.8.5
- H2O + Diisopentadecanoylphosphatidylglycerophosphate => H+ + Phosphate + Diisopentadecanoylphosphatidylglycerol in the cytosol. isopentadecanoyl-Phosphatidylglycerophosphate phosphohydrolase (EC 3.1.3.27), encoded by smc04406. PROTEIN_ASSOCIATION:smc04406;PROTEIN_CLASS:3.1.3.27
- NAD + Dihydrolipoamide <=> H+ + NADH + Lipoamide in the cytosol. Dihydrolipoamide:NAD+ oxidoreductase (EC 1.8.1.4), encoded by smc01035. PROTEIN_ASSOCIATION:(lpdA2 or lpdA3 or lpdA1);KEGG_RID:R07618;PROTEIN_CLASS:1.8.1.4
- ATP + H2O + GTP + Sulfate <=> PPi + Phosphate + GDP + APS in the cytosol. Sulfate adenyltransferase, encoded by (smc00091) and (smc00090). PROTEIN_ASSOCIATION:((cysD or nodP1 or nodP2) and (nodQ2 or cysN or nodQ1));PROTEIN_CLASS:2.7.7.4
- trdrd + APS => trdox + Sulfite + AMP in the cytosol. APSPTi (EC 1.8.4.10), encoded by smc00092 and smc00092. PROTEIN_ASSOCIATION:(cysH and cysH);KEGG_RID:R07176;PROTEIN_CLASS:1.8.4.10
- Citrate <=> Isocitrate in the cytosol. citrate hydro-lyase (EC 4.2.1.3), encoded by smc03846. PROTEIN_ASSOCIATION:acnA;KEGG_RID:R01324;PROTEIN_CLASS:4.2.1.3
- Glycerol-3-phosphate + Myristoyl-ACP => ACP + 1-tetradecanoyl-sn-glycerol 3-phosphate in the cytosol. glycerol-3-phosphate acyltransferase (C14:0) (EC 2.3.1.15), encoded by smc01362 and smc01784. PROTEIN_ASSOCIATION:(smc01362 and plsX);PROTEIN_CLASS:2.3.1.15
- H2O + NG,NG-Dimethyl-L-arginine => Citrulline + (CH3)2NH in the cytosol. NG,NG-Dimethyl-L-arginine dimethylamidohydrolase (EC 3.5.3.18), encoded by smb21304. PROTEIN_ASSOCIATION:smb21304;KEGG_RID:R02513;PROTEIN_CLASS:3.5.3.18
- Glycerol-3-phosphate + fa3coa => CoA + 1-isopentadecanoyl-sn-glycerol 3-phosphate in the cytosol. isopentadecanoyl-glycerol-3-phosphate O-acyltransferase (EC 2.3.1.15), encoded by smc01362 and smc01784. PROTEIN_ASSOCIATION:(smc01362 and plsX);PROTEIN_CLASS:2.3.1.15
- fa3coa + 1-isopentadecanoyl-sn-glycerol 3-phosphate => CoA + 1,2-diisopentadecanoyl-sn-glycerol 3-phosphate in the cytosol. isopentadecanoyl-1-acylglycerol-3-phosphate O-acyltransferase (EC 2.3.1.51), encoded by smc01116. PROTEIN_ASSOCIATION:(smc02158 or olsA);PROTEIN_CLASS:2.3.1.51
- H+ + NADH + 2-C-methyl-D-erythritol2-4-cyclodiphosphate => H2O + NAD + 1-Hydroxy-2-methyl-2-butenyl 4-diphosphate in the cytosol. MECDPDH, encoded by smc03888. PROTEIN_ASSOCIATION:ispG
- GMP + dATP <=> GDP + dADP in the cytosol. guanylate kinase (GMP:dATP), encoded by smb21170. PROTEIN_ASSOCIATION:(gmk or smb21170);PROTEIN_CLASS:2.7.4.8
- Glycerol-3-phosphate + fa6coa => CoA + 1-isohexadecanoyl-sn-glycerol 3-phosphate in the cytosol. isohexadecanoyl-glycerol-3-phosphate O-acyltransferase (EC 2.3.1.15), encoded by smc01362 and smc01784. PROTEIN_ASSOCIATION:(smc01362 and plsX);PROTEIN_CLASS:2.3.1.15
- 1-isohexadecanoyl-sn-glycerol 3-phosphate + fa6coa => CoA + 1,2-diisohexadecanoyl-sn-glycerol 3-phosphate in the cytosol. isohexadecanoyl-1-acylglycerol-3-phosphate O-acyltransferase (EC 2.3.1.51), encoded by smc01116. PROTEIN_ASSOCIATION:(smc02158 or olsA);PROTEIN_CLASS:2.3.1.51
- 1,2-diisohexadecanoyl-sn-glycerol 3-phosphate + CTP <=> PPi + CDP-1,2-diisohexadecanoylglycerol in the cytosol. isohexadecanoyl-phosphatidate cytidylyltransferase (EC 2.7.7.41), encoded by smc02096. PROTEIN_ASSOCIATION:(smc02157 or cdsA);PROTEIN_CLASS:2.7.7.41
- Glycerol-3-phosphate + CDP-1,2-diisohexadecanoylglycerol <=> CMP + Diisohexadecanoylphosphatidylglycerophosphate in the cytosol. isohexadecanoyl-CDPdiacylglycerol:sn-glycerol-3-phosphate 3-phosphatidyltransferase (EC 2.7.8.5), encoded by smc00601. PROTEIN_ASSOCIATION:(smc02159 or pgsA);PROTEIN_CLASS:2.7.8.5
- H2O + Diisohexadecanoylphosphatidylglycerophosphate => H+ + Phosphate + Diisohexadecanoylphosphatidylglycerol in the cytosol. isohexadecanoyl-Phosphatidylglycerophosphate phosphohydrolase (EC 3.1.3.27), encoded by smc04406. PROTEIN_ASSOCIATION:smc04406;PROTEIN_CLASS:3.1.3.27
- L-Serine + CDP-1,2-diisohexadecanoylglycerol => H+ + CMP + Diisohexadecanoylphosphatidylserine in the cytosol. isohexadecanoyl-CDPdiacylglycerol-serine O-phosphatidyltransferase (EC 2.7.8.8), encoded by smc00552. PROTEIN_ASSOCIATION:pssA;PROTEIN_CLASS:2.7.8.8
- 2 H+ + Diisohexadecanoylphosphatidylserine <=> CO2 + Diisohexadecanoylphosphatidylethanolamine in the cytosol. isohexadecanoyl-phosphatidylserine decarboxylase (EC 4.1.1.65), encoded by smc00551. PROTEIN_ASSOCIATION:smc00551;PROTEIN_CLASS:4.1.1.65
- ATP + 1,2-Diisohexadecanoyl-sn-glycerol <=> ADP + 1,2-diisohexadecanoyl-sn-glycerol 3-phosphate in the cytosol. isohexadecanoyl-Diacylglycerol kinase (EC 2.7.1.107), encoded by smc04213. PROTEIN_ASSOCIATION:dgkA;PROTEIN_CLASS:2.7.1.107
- ATP + D-Fructose <=> ADP + D-fructose-6-phosphate in the cytosol. ATP:D-fructose 6-phosphotransferase (EC 2.7.1.1, 2.7.1.4), encoded by smc02846. PROTEIN_ASSOCIATION:(frcK or smc02846 or smb21374 or frk);KEGG_RID:R00760;PROTEIN_CLASS:2.7.1.1
- PPi + D-fructose-6-phosphate <=> H+ + Phosphate + D-fructose-1,6-bisphosphate in the cytosol. Pyrophosphate:D-fructose-6-phosphate 1-phosphotransferase (EC 2.7.1.90), encoded by smc01852. PROTEIN_ASSOCIATION:pfk;KEGG_RID:R02073;PROTEIN_CLASS:2.7.1.90
- H+ + AMP + Triphosphate <=> ADP + PPi in the cytosol. adenylate kinase (Inorganic triphosphate), encoded by smc01288. PROTEIN_ASSOCIATION:adk;PROTEIN_CLASS:2.7.4.3
- H+ + NADP + Reducedferredoxin <=> NADPH + Oxidizedferredoxin in the cytosol. Ferredoxin:NADP+ oxidoreductase (EC 1.18.1.2), encoded by smc02122. PROTEIN_ASSOCIATION:(fpr or fdxN);PROTEIN_CLASS:1.18.1.2
- Glycerol-3-phosphate + Dodecanoyl-ACP => ACP + 1-dodecanoyl-sn-glycerol 3-phosphate in the cytosol. glycerol-3-phosphate acyltransferase (C12:0) (EC 2.3.1.15), encoded by smc01362 and smc01784. PROTEIN_ASSOCIATION:(smc01362 and plsX);PROTEIN_CLASS:2.3.1.15
- Dodecanoyl-ACP + 1-dodecanoyl-sn-glycerol 3-phosphate => ACP + 1,2-didodecanoyl-sn-glycerol 3-phosphate in the cytosol. 1-tetradecanoyl-sn-glycerol 3-phosphate O-acyltransferase (n-C12:0) (EC 2.3.1.51), encoded by smc01116. PROTEIN_ASSOCIATION:(smc02158 or olsA);PROTEIN_CLASS:2.3.1.51
- Glycerol-3-phosphate + Palmitoyl-CoA => CoA + 1-hexadecanoyl-sn-glycerol 3-phosphate in the cytosol. palmitoyl-glycerol-3-phosphate O-acyltransferase (EC 2.3.1.15), encoded by smc01362 and smc01784. PROTEIN_ASSOCIATION:(smc01362 and plsX);PROTEIN_CLASS:2.3.1.15
- ATP + NH3 + Undecaprenyl-diphospho-N-acetylmuramoyl-(N-acetylglucosamine)-L-alanyl-D-glutamyl-L-lysyl-D-alanyl-D-alanine => H+ + ADP + Phosphate + Undecaprenyl-diphospho-N-acetylmuramoyl-(N-acetylglucosamine)-L-alanyl-D-glutaminyl-L-lysyl-D-alanyl-D-alanine in the cytosol. Undecaprenyl-diphospho-N-acetylmuramoyl-(N-acetylglucosamine)- (EC 6.3.1.2), encoded by smc00948. PROTEIN_ASSOCIATION:glnA;PROTEIN_CLASS:6.3.1.2
- H2O + gly-pro-L => Glycine + H+ + L-Proline in the cytosol. aminopeptidase, encoded by (smc00298) or smc00585. PROTEIN_ASSOCIATION:(smc02825 or sma1473 or pepN or (map2 or map1) or pepA)
- H2O + Ala-Leu => L-Alanine + L-Leucine in the cytosol. aminopeptidase (EC 3.4.13.18), encoded by (smc00298) or smc00585. PROTEIN_ASSOCIATION:(smc02825 or sma1473 or pepN or (map2 or map1) or pepA)
- Glycerol-3-phosphate + fa1coa => CoA + 1-isotetradecanoyl-sn-glycerol 3-phosphate in the cytosol. isotetradecanoyl-glycerol-3-phosphate O-acyltransferase (EC 2.3.1.15), encoded by smc01362 and smc01784. PROTEIN_ASSOCIATION:(smc01362 and plsX);PROTEIN_CLASS:2.3.1.15
- fa1coa + 1-isotetradecanoyl-sn-glycerol 3-phosphate => CoA + 1,2-diisotetradecanoyl-sn-glycerol 3-phosphate in the cytosol. isotetradecanoyl-1-acylglycerol-3-phosphate O-acyltransferase (EC 2.3.1.51), encoded by smc01116. PROTEIN_ASSOCIATION:(smc02158 or olsA);PROTEIN_CLASS:2.3.1.51
- Glycerol-3-phosphate + Hexadecenoyl-ACP => 1-hexadec-9-enoyl-sn-glycerol 3-phosphate + ACP in the cytosol. glycerol-3-phosphate acyltransferase (C16:1) (EC 2.3.1.15), encoded by smc01362 and smc01784. PROTEIN_ASSOCIATION:(smc01362 and plsX);PROTEIN_CLASS:2.3.1.15
- 1-hexadec-9-enoyl-sn-glycerol 3-phosphate + Hexadecenoyl-ACP => ACP + 1,2-dihexadec-9-enoyl-sn-glycerol 3-phosphate in the cytosol. 1-hexadec-7-enoyl-sn-glycerol 3-phosphate O-acyltransferase (n-C16:1) (EC 2.3.1.51), encoded by smc01116. PROTEIN_ASSOCIATION:(smc02158 or olsA);PROTEIN_CLASS:2.3.1.51
- 2-Demethylmenaquinone 8 + S-Adenosyl-L-methionine => H+ + Menaquinone 8 + S-Adenosyl-homocysteine in the cytosol. S-adenosylmethione:2-demethylmenaquinone methyltransferase, encoded by smc01155. PROTEIN_ASSOCIATION:ubiE
- Menaquinone 8 + S-Dihydroorotate => Menaquinol 8 + Orotate in the cytosol. dihydroorotic acid (menaquinone-8) (EC 1.3.3.1), encoded by smc02245. PROTEIN_ASSOCIATION:pyrD;PROTEIN_CLASS:1.3.3.1
- 4 H+ + O2 + 4 Cytochrome c2+ <=> 2 H2O + 4 Cytochrome c3+ in the cytosol. Ferrocytochrome-c:oxygen oxidoreductase (EC 1.7.2.1, 1.9.3.1), encoded by (smc00009) or (smc00010) or (smc00013) or smc03941. PROTEIN_ASSOCIATION:((fixP2 or fixP1 or fixP3) or coxN or (ctaC or smb20174 or smb21368) or coxP or (ctaD or smb21370) or (fixO2 or fixO3 or fixO1) or (fixQ3 or fixQ1 or fixQ2) or (fixN2 or fixN1 or fixN3) or (smb21370 or ctaE) or coxM or smc03941 or coxO);KEGG_RID:R00081;PROTEIN_CLASS:1.9.3.1
- H2O + 5-Hydroxyisourate => CO2 + Allantoin in the cytosol. rxn04133, spontaneous (no gene). PROTEIN_ASSOCIATION:Spontaneous;KEGG_RID:R06064
- Succinylbenzoyl-CoA => CoA + 1-4-Dihydroxy-2-naphthoate in the cytosol. O-Succinylbenzoyl-CoA 1,4-dihydroxy-2-naphthoate-lyase (EC 4.1.3.36), encoded by unknown gene. PROTEIN_ASSOCIATION:Unknown;KEGG_RID:R04150;PROTEIN_CLASS:4.1.3.36
- H+ + 2-Oxoglutarate + Isochorismate => CO2 + Pyruvate + SHCHC in the cytosol. isochorismate:2-oxoglutarate:cyclodienyltransferase(decarboxylating, (EC 2.5.1.64, 4.1.1.71, 4.1.3.-), encoded by unknown gene. PROTEIN_ASSOCIATION:Unknown;PROTEIN_CLASS:2.5.1.64
- Isopentenyldiphosphate + all-trans-Hexaprenyl diphosphate => PPi + all-trans-Heptaprenyl diphosphate in the cytosol. trans-hexaprenyltranstransferase (EC 2.5.1.-, 2.5.1.30), encoded by unknown gene. PROTEIN_ASSOCIATION:Unknown;KEGG_RID:R05612;PROTEIN_CLASS:2.5.1.30
- Isopentenyldiphosphate + all-trans-Heptaprenyl diphosphate => PPi + Farnesylfarnesylgeraniol in the cytosol. rxn12008 (EC 2.5.1.-), encoded by unknown gene. PROTEIN_ASSOCIATION:Unknown;KEGG_RID:R05611
- S-Adenosyl-L-methionine + Putrescine => CO2 + Spermidine + 5-Methylthioadenosine in the cytosol. Spermidine synthase, encoded by unknown gene. PROTEIN_ASSOCIATION:Unknown
- ATP + heptosyl-heptosyl-kdo2-lipidA => ADP + phospho-heptosyl-heptosyl-kdo2-lipidA in the cytosol. LPS heptose kinase I (LPS core synthesis), encoded by unknown gene. PROTEIN_ASSOCIATION:Unknown;PROTEIN_CLASS:2.7.-.-
- ADP-L-glycero-D-manno-heptose + phospho-heptosyl-heptosyl-kdo2-lipidA => ADP + heptosyl-phospho-heptosyl-heptosyl-kdo2-lipidA in the cytosol. heptosyltransferase III (LPS core synthesis), encoded by unknown gene. PROTEIN_ASSOCIATION:Unknown;PROTEIN_CLASS:2.4.1.-
- ATP + heptosyl-phospho-heptosyl-heptosyl-kdo2-lipidA => ADP + phospho-heptosyl-phospho-heptosyl-heptosyl-kdo2-lipidA in the cytosol. LPS heptose kinase II (LPS core synthesis), encoded by unknown gene. PROTEIN_ASSOCIATION:Unknown
- CMP-KDO + phospho-heptosyl-phospho-heptosyl-heptosyl-kdo2-lipidA => CMP + kdo-phospho-heptosyl-phospho-heptosyl-heptosyl-kdo2-lipidA in the cytosol. 3-deoxy-D-manno-octulosonic acid transferase III (LPS core biosynthesis), encoded by unknown gene. PROTEIN_ASSOCIATION:Unknown
- dTDP-rhamnose + kdo-phospho-heptosyl-phospho-heptosyl-heptosyl-kdo2-lipidA => dTDP + inner core oligosaccharide lipid A in the cytosol. rhamnosyltransferase I (LPS core biosynthesis), encoded by unknown gene. PROTEIN_ASSOCIATION:Unknown
- UDP-glucose + inner core oligosaccharide lipid A => UDP + glucosyl-inner core oligosaccharide lipid A in the cytosol. glucosyltransferase I (LPS core synthesis), encoded by smc01222. PROTEIN_ASSOCIATION:(LpsC or LpsD or LpsE);PROTEIN_CLASS:2.4.1.-
- UDP-glucose + glucosyl-inner core oligosaccharide lipid A => UDP + galactosyl-glucosyl-inner core oligosaccharide lipid A in the cytosol. galactosyltransferase I (LPS core synthesis), encoded by unknown gene. PROTEIN_ASSOCIATION:Unknown;PROTEIN_CLASS:2.4.1.-
- UDP-glucose + galactosyl-glucosyl-inner core oligosaccharide lipid A => UDP + glucosyl-galactosyl-glucosyl-inner core oligosaccharide lipid A in the cytosol. glucosyltransferase II (LPS core synthesis), encoded by smc01222. PROTEIN_ASSOCIATION:(LpsC or LpsD or LpsE);PROTEIN_CLASS:2.4.1.-
- UDP-glucose + glucosyl-galactosyl-glucosyl-inner core oligosaccharide lipid A => UDP + glucosyl-glucosyl-galactosyl-glucosyl-inner core oligosaccharide lipid A in the cytosol. glucosyltransferase III (LPS core synthesis), encoded by smc01222. PROTEIN_ASSOCIATION:(LpsC or LpsD or LpsE);PROTEIN_CLASS:2.4.1.-
- glucosyl-glucosyl-galactosyl-glucosyl-inner core oligosaccharide lipid A + ADP-L-glycero-D-manno-heptose => ADP + core oligosaccharide lipid A in the cytosol. heptosyltransferase IV (LPS core synthesis), encoded by unknown gene. PROTEIN_ASSOCIATION:Unknown;PROTEIN_CLASS:2.4.1.56
- H+ + ATP + Mg + Pyridoxol + Calomide + hemeO + Oxidized glutathione + Thiamin + Molybdate + Iron sulfur cluster + Homocitrate => Symbiosis cofactors in the cytosol. Symbiosis cofactors, spontaneous (no gene). PROTEIN_ASSOCIATION:Spontaneous;KEGG_RID:;PROTEIN_CLASS:
- NAD + 3-keto-erythrose-4-phosphate <=> H+ + NADH + 3-keto-erythronate-4-phosphate in the cytosol. 3-keto-erythrose-4-phosphate dehydrogenase, encoded by unknown gene. PROTEIN_ASSOCIATION:Unknown
- 3-keto-erythronate-4-phosphate <=> CO2 + Glycerone-phosphate in the cytosol. 3-keto-erythronate-4-phosphate decarboxylase, encoded by unknown gene. PROTEIN_ASSOCIATION:Unknown
- H2O + Glycerone-phosphate => H+ + Phosphate + Glycerone in the cytosol. Glycerone phosphate phosphohydrolase (alkaline optimum) (EC 3.1.3.1, 3.1.3.2), encoded by smc01907. PROTEIN_ASSOCIATION:(smc01907 or smc03108);KEGG_RID:R01010;PROTEIN_CLASS:3.1.3.1
- H2O + O2 + Urate => CO2 + H2O2 + Allantoin in the cytosol. uricase (EC 1.7.3.3), encoded by smc01534. PROTEIN_ASSOCIATION:(smc04388 or smc01534);KEGG_RID:R04187;PROTEIN_CLASS:1.7.3.3
- 100 ATP + 100 H2O + 18.95 TTP + 18.95 dATP + 31.05 dCTP + 31.05 dGTP => 100 H+ + 100 ADP + 100 PPi + 100 Phosphate + DNA in the cytosol. DNA synthesis, encoded by smc01231 and smc02782 and smc01567 and unknown genes and smc02802 and (smc01375) and (smc00024) and smc01233 and smc02069 and unknown gene and (smc03959) and smc02070 and smc01018 and smc01364 and (smc01167) and smc02905 and smc01461 and smc00415 and smc02496 and unknown gene and smc01878 and smc01761. PROTEIN_ASSOCIATION:(gyrA and gyrB and dnaG and Unknown and Unknown and holA and (dnaE2 or dnaE3 or dnaE) and (smc or smc01910) and ssb and smc02069 and Unknown and (smc03959 or smb20912) and smc02070 and parE and topA and (smc00617 or dnaA) and dnaX and uvrD1 and dnaN and priA and Unknown and ligA and parC)
- 121.91 ATP + 100 H2O + 28.09 CTP + 28.09 GTP + 21.91 UTP => 100 H+ + 100 ADP + 100 PPi + 100 Phosphate + RNA in the cytosol. RNA transcription, encoded by smc02700 and smc01563 and smc01720 and unknown gene and smc01285 and unknown gene and smc03861 and smc00659 and smc01316 and unknown gene and smc02652 and smc01317 and smc02912. PROTEIN_ASSOCIATION:(smc02700 and sigA and rnpA and Unknown and rpoA and Unknown and trmD and mnmA and rpoC and Unknown and rncS and rpoB and nusA)
- 4.2 ATP + 19930 GTP + 582 L-Glutamyl-tRNA-Glu + 1197 L-Alanyl-tRNA + 730 L-Arginyl-tRNA + 263 Asn-tRNA(Asn) + 529 L-Aspartyl-tRNA(Asp) + 93 L-Cysteinyl-tRNA(Cys) + 289 Gln-tRNA(Gln) + 843 Glycyl-tRNA(Gly) + 210 L-Histidyl-tRNA(His) + 546 L-Isoleucyl-tRNA(Ile) + 1015 L-Leucyl-tRNA + 319 L-Lysyl-tRNA + 213 L-Methionyl-tRNA + 393 L-Phenylalanyl-tRNA(Phe) + 501 L-Prolyl-tRNA(Pro) + 578 L-Seryl-tRNA(Ser) + 513 L-Threonyl-tRNA(Thr) + 138 L-Tryptophanyl-tRNA(Trp) + 228 L-Tyrosyl-tRNA(Tyr) + 755 L-Valyl-tRNA(Val) + 30 N-Formylmethionyl-tRNA => 4.2 ADP + 9964 H2O + 19934.2 Phosphate + 19930 GDP + 582 tRNA-Glu + 501 tRNA(Pro) + 1197 tRNA(Ala) + 730 tRNA(Arg) + 263 tRNA(Asn) + 529 tRNA(Asp) + 93 tRNA(Cys) + 289 tRNA(Gln) + 843 tRNA(Gly) + 210 tRNA(His) + 546 tRNA(Ile) + 1015 tRNA(Leu) + 319 tRNA(Lys) + 243 tRNA(Met) + 393 tRNA(Phe) + 578 tRNA(Ser) + 513 tRNA(Thr) + 138 tRNA(Trp) + 228 tRNA(Tyr) + 755 tRNA(Val) + Protein in the cytosol. protein synthesis reaction, encoded by smc00323 and smc00335 and smc00363 and smc00364 and smc01152 and smc04434 and smc00565 and smc00567 and smc00568 and smc01803 and smc01804 and smc01369 and smc01321 and smc01320 and smc01319 and smc01318 and smc01314 and smc01313 and smc01310 and smc01309 and smc01308 and smc01307 and smc01306 and smc01305 and smc01304 and smc01303 and smc01302 and smc01301 and smc01300 and smc01299 and smc01298 and smc01297 and smc01296 and smc01295 and smc01294 and smc01293 and smc01292 and smc01291 and smc01290 and smc01287 and smc01286 and smc01283 and smc02101 and smc00485 and smc04320 and smc02692 and smc00704 and smc03990 and smc04003 and smc03934 and smc03770 and smc03772 and smc03859 and smc03863 and smc03881 and (smc02676) and (smc03220) and (smc02669). PROTEIN_ASSOCIATION:(rpsO and rpsA and rpmI and rplT and rpsT and rpmH and rplI and rpsR and rpsF and rpsI and rplM and rpmG and rplK and rplA and rplJ and rplL and rpsL and rpsG and rpsJ and rplC and rplD and rplW and rplB and rpsS and rplV and rpsC and rplP and rpmC and rpsQ and rplN and rplX and rplE and rpsN and rpsH and rplF and rplR and rpsE and rpmD and rplO and rpsM and rpsK and rplQ and rpsB and rpsD and rpsU and rplY and rpmB and rpmE and rpmJ and rpsU and rplU and rpmA and rpsP and rplS and rpmF)
- UDP-glucose + alpha-D-Galactosyl-diphosphoundecaprenol <=> UDP + EPSI intermediate - 1 galactose 1 glucose in the cytosol. Glucosyltransferase, encoded by smb20957. PROTEIN_ASSOCIATION:exoA
- UDP-glucose + EPSI intermediate - 1 galactose 1 glucose <=> UDP + EPSI intermediate - 1 galactose 2 glucose in the cytosol. Glucosyltransferase, encoded by smb20956. PROTEIN_ASSOCIATION:exoL
- Acetyl-CoA + EPSI intermediate - 1 galactose 2 glucose <=> CoA + EPSI intermediate - 1 galactose 2 glucose 1 acetyl in the cytosol. Acetyltransferase, encoded by smb20943. PROTEIN_ASSOCIATION:exoZ
- UDP-glucose + EPSI intermediate - 1 galactose 2 glucose 1 acetyl <=> UDP + EPSI intermediate - 1 galactose 3 glucose 1 acetyl in the cytosol. Glucosyltransferase, encoded by smb20958. PROTEIN_ASSOCIATION:exoM
- UDP-glucose + EPSI intermediate - 1 galactose 3 glucose 1 acetyl <=> UDP + EPSI intermediate - 1 galactose 4 glucose 1 acetyl in the cytosol. Glucosyltransferase, encoded by smb20959. PROTEIN_ASSOCIATION:exoO
- UDP-glucose + EPSI intermediate - 1 galactose 4 glucose 1 acetyl <=> UDP + EPSI intermediate - 1 galactose 5 glucose 1 acetyl in the cytosol. Glucosyltransferase, encoded by smb20948. PROTEIN_ASSOCIATION:exoU
- UDP-glucose + EPSI intermediate - 1 galactose 5 glucose 1 acetyl <=> UDP + EPSI intermediate - 1 galactose 6 glucose 1 acetyl in the cytosol. Glucosyltransferase, encoded by smb21690. PROTEIN_ASSOCIATION:exoW
- Succinyl-CoA + EPSI intermediate - 1 galactose 6 glucose 1 acetyl <=> UDP + EPSI intermediate - 1 galactose 6 glucose 1 acetyl 1 succinyl in the cytosol. Succinyltransferase, encoded by smb20954. PROTEIN_ASSOCIATION:exoH
- UDP-glucose + EPSI intermediate - 1 galactose 6 glucose 1 acetyl 1 succinyl <=> UDP + EPSI intermediate - 1 galactose 7 glucose 1 acetyl 1 succinyl in the cytosol. Glucosyltransferase, encoded by unknown gene. PROTEIN_ASSOCIATION:Unknown
- H2O + Phosphoenolpyruvate + EPSI intermediate - 1 galactose 7 glucose 1 acetyl 1 succinyl <=> H+ + Phosphate + EPSI intermediate - 1 galactose 7 glucose 1 acetyl 1 succinyl 1 pyruvate in the cytosol. Pyruvyltransferase, encoded by smb20949. PROTEIN_ASSOCIATION:exoV
- O2 + FMNH2 <=> H2O + D-Erythrose4-phosphate + Dimethylbenzimidazole in the cytosol. 5,6-dimethylbenzimidazole synthase, encoded by smc00166. PROTEIN_ASSOCIATION:bluB;KEGG_RID:R09083;PROTEIN_CLASS:1.13.11.79
- Acetyl-CoA + Carboxybiotin-carboxyl-carrier protein => Holo-[carboxylase] + Malonyl-CoA in the cytosol. Acetyl-CoA:carbon-dioxide ligase (ADP-forming) (EC 6.4.1.2), encoded by smc02764 and smc00690. PROTEIN_ASSOCIATION:(accD and accA);KEGG_RID:R04386;PROTEIN_CLASS:6.4.1.2
- 17 H+ + Acetyl-CoA + 12 NADPH + 6 Malonyl-CoA => 7 CoA + 6 CO2 + 5 H2O + 12 NADP + Myristic acid in the cytosol. b-ketoacyl synthetase (n-C14:0), encoded by smc00327 or smc00574 or smc01785 or smc04273. PROTEIN_ASSOCIATION:(FabB or FabF or FabH or Smc04273);PROTEIN_CLASS:2.3.1.41
- 22 H+ + Acetyl-CoA + 15 NADPH + 8 Malonyl-CoA => 9 CoA + 8 CO2 + octadecenoate + 7 H2O + 15 NADP in the cytosol. b-ketoacyl synthetase (n-C18:1), encoded by smc00327 or smc00574 or smc01785 or smc04273. PROTEIN_ASSOCIATION:(FabB or FabF or FabH or Smc04273);PROTEIN_CLASS:2.3.1.41
- ATP + H2CO3 + Holo-[carboxylase] <=> H+ + ADP + Phosphate + Carboxybiotin-carboxyl-carrier protein in the cytosol. biotin-carboxyl-carrier-protein:carbon-dioxide ligase (ADP-forming) (EC 6.3.4.14), encoded by smc01345 and smc01344. PROTEIN_ASSOCIATION:(accC and accB);KEGG_RID:R04385;PROTEIN_CLASS:6.3.4.14